717960.3 (emmamglass/PATHGENN): One carbon pool by folate
Organism: Faecalitalea cylindroides T2-87
10 reactions and 8 genes.
The model file names no subsystems; reactions are grouped by the subsystem or pathway that their identifiers have in BiGG, VMH, KEGG or MetaCyc, so a group may be only a fragment of its pathway.
The model names genes by KEGG entries, such as aarg:Aargi30884_08120. These are probably homologs, not this organism's own genes.

- 5-Formyltetrahydrofolate + ATP → ADP + Phosphate + 5-10-Methenyltetrahydrofolate in the cytosol. 5-Formyltetrahydrofolate Cyclo-Ligase (EC 6.3.3.2), encoded by aarg:Aargi30884_08120.
- N-Formyl-GAR + 2 H+ + Tetrahydrofolate ⇌ 5-10-Methenyltetrahydrofolate + GAR + H2O in the cytosol. N2-Formyl-N1-(5-phospho-D-ribosyl)glycinamide formyltransferase (EC 2.1.2.2), encoded by euc:EC1_08420.
- L-Methionyl-tRNA + 10-Formyltetrahydrofolate ⇌ N-Formylmethionyl-tRNA + H+ + Tetrahydrofolate in the cytosol. 10-Formyltetrahydrofolate:L-methionyl-tRNA N-formyltransferase (EC 2.1.2.9), encoded by erb:A4V01_11870 or fmr:Fuma_05598 or eat:EAT1b_2867 or euc:EC1_13060.
- Folate + 2 NADPH + 2 H+ ⇌ 2 NADP + Tetrahydrofolate in the cytosol. 5,6,7,8-Tetrahydrofolate:Nadp+ Oxidoreductase (EC 1.5.1.3), encoded by fbe:FF125_03260.
- NADP + Tetrahydrofolate ⇌ NADPH + H+ + Dihydrofolate in the cytosol. 5,6,7,8-tetrahydrofolate:NADP+ oxidoreductase (EC 1.5.1.3), encoded by fbe:FF125_03260.
- NAD + Dihydrofolate ⇌ NADH + H+ + Folate in the cytosol. Dihydrofolate:NAD+ oxidoreductase (EC 1.5.1.3), encoded by fbe:FF125_03260.
- 2 NAD + Tetrahydrofolate ⇌ 2 NADH + 2 H+ + Folate in the cytosol. 5,6,7,8-Tetrahydrofolate:NAD+ oxidoreductase (EC 1.5.1.3), encoded by fbe:FF125_03260.
- NADP + Dihydrofolate ⇌ NADPH + H+ + Folate in the cytosol. Dihydrofolate:NADP+ oxidoreductase (EC 1.5.1.3), encoded by fbe:FF125_03260.
- NADH + H+ + Dihydrofolate ⇌ NAD + Tetrahydrofolate in the cytosol. 5,6,7,8-Tetrahydrofolate:NAD+ oxidoreductase (EC 1.5.1.3), encoded by fbe:FF125_03260.
- ATP + Formate + Tetrahydrofolate ⇌ ADP + Phosphate + 10-Formyltetrahydrofolate in the cytosol. Formate--Tetrahydrofolate Ligase (EC 6.3.4.3), encoded by euc:EC1_00670.